Propanoate metabolism in Acinetobacter baumannii IS 235
Subsystem of AGORA2 Acinetobacter baumannii IS 235, a genome-scale metabolic model of Acinetobacter baumannii IS 235, version 2.01. It holds 8 reactions and 10 genes.

reaction | equation | compartment | EC | gene rule | PMID
AACOAT: Acetoacetyl Coenzyme A:Acetate Coa-Transferase | Acetoacetate + ATP + CoA → Acetoacetyl-CoA + AMP + Diphosphate | cytosol | 6.2.1.16 | (ACINIS235_RS11610 or ACINIS235_RS23535) or ((ACINIS235_RS23535 or ACINIS235_RS20250 or ACINIS235_RS11610) and unknown gene) | -
ACCOAL: Acetate Coenzyme A Ligase (ADP-Forming) | ATP + CoA + Propionate → ADP + phosphate + Propanoyl-CoA | cytosol | 6.2.1.13 | ACINIS235_RS07340 and unknown gene | -
MCITS: 2-Methylcitrate Synthase | H2O + Oxaloacetate + Propanoyl-CoA → 2-methylcitrate(3-) + CoA + H+ | cytosol | 2.3.3.5 | ACINIS235_RS05660 | -
MCITD: 2-methylcitrate dehydratase | 2-methylcitrate(3-) → (Z)-but-2-ene-1,2,3-tricarboxylate + H2O | cytosol | 4.2.1.79 | ACINIS235_RS05655 | -
MICITDr: 2-Methylisocitrate Dehydratase | (Z)-but-2-ene-1,2,3-tricarboxylate + H2O ⇌ (2S,3R)-3-hydroxybutane-1,2,3-tricarboxylate | cytosol | 4.2.1.99 | ACINIS235_RS19070 | -
MCITL2: methylisocitrate lyase | (2S,3R)-3-hydroxybutane-1,2,3-tricarboxylate ⇌ Pyruvate + Succinate | cytosol | 4.1.3.30 | ACINIS235_RS05665 | -
PTA2: Phosphate acetyltransferase | phosphate + Propanoyl-CoA → CoA + Propanoyl phosphate | cytosol | 2.3.1.8 | ACINIS235_RS12015 | -
PPAKr: Propionate kinase | ADP + Propanoyl phosphate ⇌ ATP + Propionate | cytosol | 2.7.2.1 | ACINIS235_RS12020 | -